One carbon pool by folate in Staphylococcus aureus subsp. aureus VC40
Subsystem of Path2Models BMID000000140987, a genome-scale metabolic model of Staphylococcus aureus subsp. aureus VC40. It holds 21 reactions and 12 genes.
The model assigns no subsystems; reactions are grouped by the KEGG pathway of their KEGG reaction, so a group may be only a fragment of its pathway. Arrows are two-way because the pipeline did not curate directions.

reaction | equation | compartment | EC | gene rule | PMID
MNXR5095_i: 5,10-Methylenetetrahydrofolate:dUMP C-methyltransferase | (6R)-5,10-methylenetetrahydrofolate + dUMP ⇌ dTMP + dihydrofolate(2-) | intracellular | 2.1.1.45 | SAVC_06385 | -
MNXR14705_i: 5,6,7,8-tetrahydrofolate:NAD+ oxidoreductase | H(+) + NADH(2-) + dihydrofolate(2-) ⇌ (6S)-5,6,7,8-tetrahydrofolate + NAD(+) | intracellular | 1.5.1.3 | SAVC_06380 | -
MNXR14999_i: dihydrofolate:NAD+ oxidoreductase | H(+) + NADH(2-) + folate ⇌ dihydrofolate(2-) + NAD(+) | intracellular | 1.5.1.3 | SAVC_06380 | -
MNXR1561_i: 5,6,7,8-tetrahydrofolate:NADP+ oxidoreductase | H(+) + dihydrofolate(2-) + NADPH ⇌ NADP(+) + (6S)-5,6,7,8-tetrahydrofolate | intracellular | 1.5.1.3 | SAVC_06380 | -
MNXR2269_i: dihydrofolate:NADP+ oxidoreductase | H(+) + NADPH + folate ⇌ dihydrofolate(2-) + NADP(+) | intracellular | 1.5.1.3 | SAVC_06380 | -
MNXR3642_i: 5,10-methylenetetrahydrofolate:NADP+ oxidoreductase | (6R)-5,10-methylenetetrahydrofolate + NADP(+) ⇌ (6R)-5,10-methenyltetrahydrofolate + NADPH | intracellular | 1.5.1.5 | SAVC_04480 | -
MNXR15637_i: R04326 | H2O + N(1)-(5-phospho-D-ribosyl)glycinamide(1-) + (6R)-5,10-methenyltetrahydrofolate ⇌ 2 H(+) + N(2)-formyl-N(1)-(5-phospho-D-ribosyl)glycinamide(2-) + (6S)-5,6,7,8-tetrahydrofolate | intracellular | 2.1.2.2 | SAVC_04525 | -
MNXR2551_i: 10-Formyltetrahydrofolate:5'-phosphoribosylglycinamide formyltransferase | H(+) + N(2)-formyl-N(1)-(5-phospho-D-ribosyl)glycinamide(2-) + (6S)-5,6,7,8-tetrahydrofolate ⇌ 10-formyltetrahydrofolate(2-) + N(1)-(5-phospho-D-ribosyl)glycinamide(1-) | intracellular | 2.1.2.2 | SAVC_04525 or SAVC_04530 or SAVC_07870 | -
MNXR588_i: 10-Formyltetrahydrofolate:5'-phosphoribosyl-5-amino-4-imidazolecarboxamide formyltransferase | 10-formyltetrahydrofolate(2-) + 5-amino-1-(5-phospho-D-ribosyl)imidazole-4-carboxamide(2-) ⇌ 5-formamido-1-(5-phospho-D-ribosyl)imidazole-4-carboxamide(2-) + (6S)-5,6,7,8-tetrahydrofolate | intracellular | 2.1.2.3 | SAVC_04530 or SAVC_04525 or SAVC_07870 | -
MNXR2619_i: 5,10-Methylenetetrahydrofolate:glycine hydroxymethyltransferase | (6R)-5,10-methylenetetrahydrofolate + H2O + glycine ⇌ L-serine + (6S)-5,6,7,8-tetrahydrofolate | intracellular | 2.1.2.1 | SAVC_09440 or SAVC_06930 | -
MNXR55550_i: S-aminomethyldihydrolipoylprotein:(6S)-tetrahydrofolate aminomethyltransferase (ammonia-forming) | NH4(+) + dihydrolipoylprotein + (6R)-5,10-methylenetetrahydrofolate ⇌ (6S)-5,6,7,8-tetrahydrofolate + S(8)-aminomethyldihydrolipoylprotein | intracellular | 2.1.2.10 | SAVC_06930 or SAVC_09440 | -
MNXR55425_i: 10-Formyltetrahydrofolate:L-methionyl-tRNA N-formyltransferase | (6S)-5,6,7,8-tetrahydrofolate + N-formylmethionyl-tRNA(fMet) ⇌ 10-formyltetrahydrofolate(2-) + Met-tRNA(Met) | intracellular | 2.1.2.9 | SAVC_05245 | -
MNXR3641_i: 5,10-Methenyltetrahydrofolate 5-hydrolase (decyclizing) | H2O + (6R)-5,10-methenyltetrahydrofolate ⇌ H(+) + 10-formyltetrahydrofolate(2-) | intracellular | 3.5.4.9, 6.3.4.3 | SAVC_04480 | -
MNXR2319_i: Formate:tetrahydrofolate ligase (ADP-forming) | ATP + formate + (6S)-5,6,7,8-tetrahydrofolate ⇌ 10-formyltetrahydrofolate(2-) + ADP + phosphate | intracellular | 3.5.4.9, 6.3.4.3 | SAVC_07870 or SAVC_04525 or SAVC_04530 | -
MNXR14706_i: 5,6,7,8-tetrahydrofolate:NAD+ oxidoreductase | 2 H(+) + 2 NADH(2-) + folate ⇌ (6S)-5,6,7,8-tetrahydrofolate + 2 NAD(+) | intracellular | 1.5.1.3 | SAVC_06380 | -
MNXR3643_i: 5,10-methylenetetrahydrofolate:NAD+ oxidoreductase | (6R)-5,10-methylenetetrahydrofolate + NAD(+) ⇌ NADH(2-) + (6R)-5,10-methenyltetrahydrofolate | intracellular | 1.5.1.15, 1.5.1.5 | SAVC_04480 | -
MNXR55428_i: S-Aminomethyldihydrolipoylprotein:(6S)-tetrahydrofolate aminomethyltransferase (ammonia-forming) | H2O + (6R)-5,10-methenyltetrahydrofolate ⇌ H(+) + 5-Formyltetrahydrofolate | intracellular | 2.1.2.10 | SAVC_06930 | -
MNXR14707_i: 5,6,7,8-tetrahydrofolate:NADP+ oxidoreductase | 2 H(+) + 2 NADPH + folate ⇌ 2 NADP(+) + (6S)-5,6,7,8-tetrahydrofolate | intracellular | 1.5.1.3 | SAVC_06380 | -
MNXR32839_i: 5-Formiminotetrahydrofolate:L-glutamate N-formiminotransferase | L-glutamate + 5-formimidoyltetrahydrofolate(2-) ⇌ N-formimidoyl-L-glutamate(1-) + (6S)-5,6,7,8-tetrahydrofolate | intracellular | 2.1.2.5, 4.3.1.4 | SAVC_10535 | -
MNXR3495_i: 5-Methyltetrahydrofolate:L-homocysteine S-methyltransferase | L-methionine zwitterion + (6S)-5,6,7,8-tetrahydrofolate ⇌ homocysteine zwitterion + 5-methyltetrahydrofolate(2-) | intracellular | 2.1.1.13, 2.1.1.14 | SAVC_01530 or SAVC_01535 | -
MNXR14750_i: 5,10-Methylenetetrahydrofolate:D-alanine 2-hydroxymethyltransferase | D-alanine zwitterion + (6R)-5,10-methylenetetrahydrofolate + H2O ⇌ 2-methylserine zwitterion + (6S)-5,6,7,8-tetrahydrofolate | intracellular | 2.1.2.7 | SAVC_06930 or SAVC_09440 | -

Genes: SAVC_04525, SAVC_04530, SAVC_07870, SAVC_06385, SAVC_09440, SAVC_06930, SAVC_06380, SAVC_04480, SAVC_05245, SAVC_10535, SAVC_01530, SAVC_01535